One subsystem of AGORA2 Lactobacillus plantarum subsp plantarum P 8, a genome-scale metabolic model of Lactobacillus plantarum subsp plantarum P 8, version 2.01: 5 reactions and 5 genes.
Reactions are grouped by the subsystem they have in other AGORA2 strains.

1. 4-Nitrophenyl phosphate phosphohydrolase, EC 3.1.3.1, 3.1.3.2, 3.1.3.41
   4-nitrophenyl phosphate(2-) + Water → proton + hydrogenphosphate + 4-Hydroxynitrobenzene, p-Nitrophenol  (cytoplasm)
   Genes: WP_003641685.1

2. 4-aminobenzoate,NADPH:oxygen oxidoreductase (1-hydroxylating, decarboxylating)
   4-Aminobenzoate + 2 proton + Nicotinamide adenine dinucleotide phosphate - reduced + O2 → 4-Aminophenol + Carbon dioxide + Water + Nicotinamide adenine dinucleotide phosphate  (cytoplasm)
   Genes: LBP_RS00285

3. 4-aminobenzoate,NADH:oxygen oxidoreductase (1-hydroxylating, decarboxylating)
   4-Aminobenzoate + 2 proton + Nicotinamide adenine dinucleotide - reduced + O2 → 4-Aminophenol + Carbon dioxide + Water + Nicotinamide adenine dinucleotide  (cytoplasm)
   Genes: LBP_RS00285

4. Aryl dialkyl phosphate hydrolase
   Aryl dialkyl phosphate + Water ⇌ Dialkyl phosphate + proton + Phenol  (cytoplasm)
   Genes: LBP_RS02560 or WP_003644905.1

5. Acylamide aminohydrolase, EC 3.5.1.4
   Benzamide + Water → benzoate + Ammonium  (cytoplasm)
   Genes: LBP_RS01655

Subsystem: Aminobenzoate degradation